AGORA2 Clostridium bifermentans ATCC 19299: Biotin metabolism
Organism: Clostridium bifermentans ATCC 19299
6 reactions and 8 genes.

- 8-Amino-7-oxononanoate + S-Adenosyl-L-methionine <-> S-Adenosyl-4-methylthio-2-oxobutanoate + 7,8-Diaminononanoate in the cytosol. adenosylmethionine-8-amino-7-oxononanoate transaminase (EC 2.6.1.62), encoded by g.208271.CDS.1697. MetaNetX MNXR700.
- ATP + CO2 + 7,8-Diaminononanoate -> ADP + Dethiobiotin + 3 H+ + phosphate in the cytosol. dethiobiotin synthase (EC 6.3.3.3), encoded by g.208271.CDS.1574. MetaNetX MNXR1455.
- S-Adenosyl-L-methionine + Dethiobiotin + Sulfur -> Biotin + 5-Deoxyadenosine + H+ + L-methionine in the cytosol. Biotin synthase (EC 2.8.1.6), encoded by g.208271.CDS.1956. MetaNetX MNXR81823.
- Biotinyl-5-AMP + Diphosphate -> ATP + Biotin + H+ in the cytosol. biotin-[acetyl-CoA-carboxylase] ligase, irreversible (EC 6.2.1.11, 6.3.4.9, 6.3.4.10, 6.3.4.11, 6.3.4.15), encoded by g.208271.CDS.1833. MetaNetX MNXR934.
- Holocarboxylase (biotin covalent bound to Lys residue of apoC) + ATP + Bicarbonate -> ADP + Carboxybiotin-carboxyl-carrier protein + H+ + phosphate in the cytosol. biotin-carboxyl-carrier-protein:carbon-dioxide ligase (ADP-forming), encoded by (g.208271.CDS.1528 or g.208271.CDS.3202) and (g.208271.CDS.1528 or g.208271.CDS.3190) and g.208271.CDS.1833 and g.208271.CDS.1833.
- Biocytin + H2O -> Biotin + L-lysine in the cytosol. Biotinidase (Biotin) (EC 3.5.1.12), encoded by g.208271.CDS.2278. MetaNetX MNXR96331.

Genes: g.208271.CDS.1697, g.208271.CDS.1833, g.208271.CDS.1528, g.208271.CDS.3202, g.208271.CDS.3190, g.208271.CDS.2278, g.208271.CDS.1956, g.208271.CDS.1574